bigg_universe (cdanielmachado/carveme): Keratan sulfate degradation
Organism: an organism or community that the file does not name
76 reactions.
The model file names no subsystems; reactions are grouped by the subsystem or pathway that their identifiers have in BiGG, VMH, KEGG or MetaCyc, so a group may be only a fragment of its pathway.

- H2O + Keratan sulfate I ⇌ L-Fucose + Keratan sulfate I, degradation product 1 in the extracellular space. Alpha-fucosidase, extracellular, no gene assigned.
- H2O + Keratan sulfate I ⇌ L-Fucose + Keratan sulfate I, degradation product 1 in the lysosome. Alpha-fucosidase, lysosomal, no gene assigned.
- H2O + Keratan sulfate I, degradation product 1 ⇌ Asn X Ser FSLASH Thr l + Keratan sulfate I, degradation product 2 in the lysosome. Glycosylasparaginase, lysosomal, no gene assigned.
- H2O + Keratan sulfate I, degradation product 2 ⇌ N-Acetyl-D-glucosamine + Keratan sulfate I, degradation product 3 in the lysosome. Endo-beta-N-acetylglucosaminidase, lysosomal, no gene assigned.
- 2 H2O + Keratan sulfate I, degradation product 7 ⇌ 2 N-Acetyl-D-glucosamine + Keratan sulfate I, degradation product 8 in the lysosome. Beta-N-acetylhexosaminidase, lysosomal, no gene assigned.
- H2O + Keratan sulfate I, degradation product 10 ⇌ N-Acetyl-D-glucosamine + Keratan sulfate I, degradation product 11 in the lysosome. Beta-N-acetylhexosaminidase, lysosomal, no gene assigned.
- H2O + Keratan sulfate I, degradation product 13 ⇌ N-Acetyl-D-glucosamine + Keratan sulfate I, degradation product 14 in the lysosome. Beta-N-acetylhexosaminidase, lysosomal, no gene assigned.
- H2O + Keratan sulfate I, degradation product 16 ⇌ N-Acetyl-D-glucosamine + Keratan sulfate I, degradation product 17 in the lysosome. Beta-N-acetylhexosaminidase, lysosomal, no gene assigned.
- H2O + Keratan sulfate I, degradation product 19 ⇌ N-Acetyl-D-glucosamine + Keratan sulfate I, degradation product 20 in the lysosome. Beta-N-acetylhexosaminidase, lysosomal, no gene assigned.
- H2O + Keratan sulfate I, degradation product 22 ⇌ N-Acetyl-D-glucosamine + Keratan sulfate I, degradation product 23 in the lysosome. Beta-N-acetylhexosaminidase, lysosomal, no gene assigned.
- H2O + Keratan sulfate I, degradation product 25 ⇌ N-Acetyl-D-glucosamine + Keratan sulfate I, degradation product 26 in the lysosome. Beta-N-acetylhexosaminidase, lysosomal, no gene assigned.
- H2O + Keratan sulfate I, degradation product 28 ⇌ N-Acetyl-D-glucosamine + Keratan sulfate I, degradation product 29 in the lysosome. Beta-N-acetylhexosaminidase, lysosomal, no gene assigned.
- H2O + Keratan sulfate I, degradation product 31 ⇌ N-Acetyl-D-glucosamine + Keratan sulfate I, degradation product 32 in the lysosome. Beta-N-acetylhexosaminidase, lysosomal, no gene assigned.
- H2O + Keratan sulfate I, degradation product 34 ⇌ N-Acetyl-D-glucosamine + Keratan sulfate I, degradation product 35 in the lysosome. Beta-N-acetylhexosaminidase, lysosomal, no gene assigned.
- H2O + Keratan sulfate I, degradation product 37 ⇌ N-Acetyl-D-glucosamine + Keratan sulfate I, degradation product 38 in the lysosome. Beta-N-acetylhexosaminidase, lysosomal, no gene assigned.
- H2O + Keratan sulfate I, degradation product 39 ⇌ N-Acetyl-D-glucosamine + Keratan sulfate I, degradation product 40 in the lysosome. Beta-N-acetylhexosaminidase, lysosomal, no gene assigned.
- H2O + Keratan sulfate I, degradation product 41 ⇌ N-Acetyl-D-glucosamine + (alpha-D-mannosyl)2-beta-D-mannosyl-N-acetylglucosamine in the lysosome. Beta-N-acetylhexosaminidase, lysosomal, no gene assigned.
- H2O + Keratan sulfate II (core 2-linked), degradation product 4 ⇌ N-Acetyl-D-glucosamine + Keratan sulfate II (core 2-linked), degradation product 5 in the lysosome. Beta-N-acetylhexosaminidase, lysosomal, no gene assigned.
- H2O + Keratan sulfate II (core 2-linked), degradation product 7 ⇌ N-Acetyl-D-glucosamine + Keratan sulfate II (core 2-linked), degradation product 8 in the lysosome. Beta-N-acetylhexosaminidase, lysosomal, no gene assigned.
- H2O + Keratan sulfate II (core 2-linked), degradation product 9 ⇌ N-Acetyl-D-glucosamine + F1alpha in the lysosome. Beta-N-acetylhexosaminidase, lysosomal, no gene assigned.
- 2 H2O + Keratan sulfate II (core 4-linked), degradation product 4 ⇌ 2 N-Acetyl-D-glucosamine + Keratan sulfate II (core 2-linked), degradation product 5 in the lysosome. Beta-N-acetylhexosaminidase, lysosomal, no gene assigned.
- 2 H2O + Keratan sulfate I, degradation product 9 ⇌ N-Acetyl-D-glucosamine + H+ + Keratan sulfate I, degradation product 11 + Sulfate in the lysosome. Beta-N-acetylhexosaminidase A, lysosomal, no gene assigned.
- 2 H2O + Keratan sulfate I, degradation product 12 ⇌ N-Acetyl-D-glucosamine + H+ + Keratan sulfate I, degradation product 14 + Sulfate in the lysosome. Beta-N-acetylhexosaminidase A, lysosomal, no gene assigned.
- 2 H2O + Keratan sulfate I, degradation product 15 ⇌ N-Acetyl-D-glucosamine + H+ + Keratan sulfate I, degradation product 17 + Sulfate in the lysosome. Beta-N-acetylhexosaminidase A, lysosomal, no gene assigned.
- 2 H2O + Keratan sulfate I, degradation product 18 ⇌ N-Acetyl-D-glucosamine + H+ + Keratan sulfate I, degradation product 20 + Sulfate in the lysosome. Beta-N-acetylhexosaminidase A, lysosomal, no gene assigned.
- 2 H2O + Keratan sulfate I, degradation product 21 ⇌ N-Acetyl-D-glucosamine + H+ + Keratan sulfate I, degradation product 23 + Sulfate in the lysosome. Beta-N-acetylhexosaminidase A, lysosomal, no gene assigned.
- 2 H2O + Keratan sulfate I, degradation product 24 ⇌ N-Acetyl-D-glucosamine + H+ + Keratan sulfate I, degradation product 26 + Sulfate in the lysosome. Beta-N-acetylhexosaminidase A, lysosomal, no gene assigned.
- 2 H2O + Keratan sulfate I, degradation product 27 ⇌ N-Acetyl-D-glucosamine + H+ + Keratan sulfate I, degradation product 29 + Sulfate in the lysosome. Beta-N-acetylhexosaminidase A, lysosomal, no gene assigned.
- 2 H2O + Keratan sulfate I, degradation product 30 ⇌ N-Acetyl-D-glucosamine + H+ + Keratan sulfate I, degradation product 32 + Sulfate in the lysosome. Beta-N-acetylhexosaminidase A, lysosomal, no gene assigned.
- 2 H2O + Keratan sulfate I, degradation product 33 ⇌ N-Acetyl-D-glucosamine + H+ + Keratan sulfate I, degradation product 35 + Sulfate in the lysosome. Beta-N-acetylhexosaminidase A, lysosomal, no gene assigned.
- 2 H2O + Keratan sulfate I, degradation product 36 ⇌ N-Acetyl-D-glucosamine + H+ + Keratan sulfate I, degradation product 38 + Sulfate in the lysosome. Beta-N-acetylhexosaminidase A, lysosomal, no gene assigned.
- 2 H2O + Keratan sulfate II (core 2-linked), degradation product 3 ⇌ N-Acetyl-D-glucosamine + H+ + Keratan sulfate II (core 2-linked), degradation product 5 + Sulfate in the lysosome. Beta-N-acetylhexosaminidase A, lysosomal, no gene assigned.
- 2 H2O + Keratan sulfate II (core 2-linked), degradation product 6 ⇌ N-Acetyl-D-glucosamine + H+ + Keratan sulfate II (core 2-linked), degradation product 8 + Sulfate in the lysosome. Beta-N-acetylhexosaminidase A, lysosomal, no gene assigned.
- 3 H2O + Keratan sulfate II (core 4-linked), degradation product 3 ⇌ 2 N-Acetyl-D-glucosamine + H+ + Keratan sulfate II (core 2-linked), degradation product 5 + Sulfate in the lysosome. Beta-N-acetylhexosaminidase A, lysosomal, no gene assigned.
- 3 H2O + Keratan sulfate I, degradation product 6 ⇌ 2 N-Acetyl-D-glucosamine + H+ + Keratan sulfate I, degradation product 8 + Sulfate in the lysosome. Beta-N-acetylhexosaminidase A, lysosomal, no gene assigned.
- Core6 g + H2O ⇌ Tn antigen g + N-Acetyl-D-glucosamine in the lysosome. N-acetylglucosaminidase, lysosomal, no gene assigned.
- Tn antigen g + H+ + UDP ⇌ Protein-linked serine residue (glycosaminoglycan attachment site) + UDP-N-acetyl-D-galactosamine in the lysosome. Alpha-N-Acetylgalactosaminidase, no gene assigned.
- Tn antigen g + H+ + UDP ⇌ Ser FSLASH Thr g + UDP-N-acetyl-D-galactosamine in the lysosome. N-acetylgalactosaminidase, alpha-, no gene assigned.
- H2O + Keratan sulfate I, degradation product 8 ⇌ D-Galactose + Keratan sulfate I, degradation product 9 in the lysosome. Beta-galactosidase, lysosomal, no gene assigned.
- H2O + Keratan sulfate I, degradation product 26 ⇌ D-Galactose + Keratan sulfate I, degradation product 27 in the lysosome. Beta-galactosidase, lysosomal, no gene assigned.
- H2O + Keratan sulfate I, degradation product 29 ⇌ D-Galactose + Keratan sulfate I, degradation product 30 in the lysosome. Beta-galactosidase, lysosomal, no gene assigned.
- H2O + Keratan sulfate I, degradation product 32 ⇌ D-Galactose + Keratan sulfate I, degradation product 33 in the lysosome. Beta-galactosidase, lysosomal, no gene assigned.
- H2O + Keratan sulfate I, degradation product 35 ⇌ D-Galactose + Keratan sulfate I, degradation product 36 in the lysosome. Beta-galactosidase, lysosomal, no gene assigned.
- H2O + Keratan sulfate I, degradation product 38 ⇌ D-Galactose + Keratan sulfate I, degradation product 39 in the lysosome. Beta-galactosidase, lysosomal, no gene assigned.
- H2O + Keratan sulfate I, degradation product 40 ⇌ D-Galactose + Keratan sulfate I, degradation product 41 in the lysosome. Beta-galactosidase, lysosomal, no gene assigned.
- 2 H2O + Keratan sulfate II (core 2-linked), degradation product 2 ⇌ 2 D-Galactose + Keratan sulfate II (core 2-linked), degradation product 3 in the lysosome. Beta-galactosidase, lysosomal, no gene assigned.
- H2O + Keratan sulfate II (core 2-linked), degradation product 5 ⇌ D-Galactose + Keratan sulfate II (core 2-linked), degradation product 6 in the lysosome. Beta-galactosidase, lysosomal, no gene assigned.
- H2O + Keratan sulfate II (core 2-linked), degradation product 8 ⇌ D-Galactose + Keratan sulfate II (core 2-linked), degradation product 9 in the lysosome. Beta-galactosidase, lysosomal, no gene assigned.
- F1alpha + H2O ⇌ Core6 g + D-Galactose in the lysosome. Beta-galactosidase, lysosomal, no gene assigned.
- 2 H2O + Keratan sulfate II (core 4-linked), degradation product 2 ⇌ 2 D-Galactose + Keratan sulfate II (core 4-linked), degradation product 3 in the lysosome. Beta-galactosidase, lysosomal, no gene assigned.
- 2 H2O + Keratan sulfate I, degradation product 5 ⇌ 2 D-Galactose + Keratan sulfate I, degradation product 6 in the lysosome. Beta-galactosidase, lysosomal, no gene assigned.
- H2O + Keratan sulfate I, degradation product 11 ⇌ D-Galactose + Keratan sulfate I, degradation product 12 in the lysosome. Beta-galactosidase, lysosomal, no gene assigned.
- H2O + Keratan sulfate I, degradation product 14 ⇌ D-Galactose + Keratan sulfate I, degradation product 15 in the lysosome. Beta-galactosidase, lysosomal, no gene assigned.
- H2O + Keratan sulfate I, degradation product 17 ⇌ D-Galactose + Keratan sulfate I, degradation product 18 in the lysosome. Beta-galactosidase, lysosomal, no gene assigned.
- H2O + Keratan sulfate I, degradation product 20 ⇌ D-Galactose + Keratan sulfate I, degradation product 21 in the lysosome. Beta-galactosidase, lysosomal, no gene assigned.
- H2O + Keratan sulfate I, degradation product 23 ⇌ D-Galactose + Keratan sulfate I, degradation product 24 in the lysosome. Beta-galactosidase, lysosomal, no gene assigned.
- H2O + Keratan sulfate I, degradation product 24 ⇌ H+ + Keratan sulfate I, degradation product 25 + Sulfate in the lysosome. N-acetylglucosamine-6-sulfatase, lysosomal, no gene assigned.
- H2O + Keratan sulfate I, degradation product 4 ⇌ H+ + Keratan sulfate I, degradation product 5 + Sulfate in the lysosome. Galactose-6-sulfate sulfatase, lysosomal, no gene assigned.
- H2O + Keratan sulfate I, degradation product 6 ⇌ H+ + Keratan sulfate I, degradation product 7 + Sulfate in the lysosome. N-acetylglucosamine-6-sulfatase, lysosomal, no gene assigned.
- H2O + Keratan sulfate I, degradation product 9 ⇌ H+ + Keratan sulfate I, degradation product 10 + Sulfate in the lysosome. N-acetylglucosamine-6-sulfatase, lysosomal, no gene assigned.
- H2O + Keratan sulfate I, degradation product 12 ⇌ H+ + Keratan sulfate I, degradation product 13 + Sulfate in the lysosome. N-acetylglucosamine-6-sulfatase, lysosomal, no gene assigned.
- H2O + Keratan sulfate I, degradation product 15 ⇌ H+ + Keratan sulfate I, degradation product 16 + Sulfate in the lysosome. N-acetylglucosamine-6-sulfatase, lysosomal, no gene assigned.
- H2O + Keratan sulfate I, degradation product 18 ⇌ H+ + Keratan sulfate I, degradation product 19 + Sulfate in the lysosome. N-acetylglucosamine-6-sulfatase, lysosomal, no gene assigned.
- H2O + Keratan sulfate I, degradation product 21 ⇌ H+ + Keratan sulfate I, degradation product 22 + Sulfate in the lysosome. N-acetylglucosamine-6-sulfatase, lysosomal, no gene assigned.
- H2O + Keratan sulfate I, degradation product 27 ⇌ H+ + Keratan sulfate I, degradation product 28 + Sulfate in the lysosome. N-acetylglucosamine-6-sulfatase, lysosomal, no gene assigned.
- H2O + Keratan sulfate I, degradation product 30 ⇌ H+ + Keratan sulfate I, degradation product 31 + Sulfate in the lysosome. N-acetylglucosamine-6-sulfatase, lysosomal, no gene assigned.
- H2O + Keratan sulfate I, degradation product 33 ⇌ H+ + Keratan sulfate I, degradation product 34 + Sulfate in the lysosome. N-acetylglucosamine-6-sulfatase, lysosomal, no gene assigned.
- H2O + Keratan sulfate I, degradation product 36 ⇌ H+ + Keratan sulfate I, degradation product 37 + Sulfate in the lysosome. N-acetylglucosamine-6-sulfatase, lysosomal, no gene assigned.
- H2O + Keratan sulfate II (core 2-linked), degradation product 1 ⇌ H+ + Keratan sulfate II (core 2-linked), degradation product 2 + Sulfate in the lysosome. Galactose-6-sulfate sulfatase, lysosomal, no gene assigned.
- H2O + Keratan sulfate II (core 2-linked), degradation product 3 ⇌ H+ + Keratan sulfate II (core 2-linked), degradation product 4 + Sulfate in the lysosome. N-acetylglucosamine-6-sulfatase, lysosomal, no gene assigned.
- H2O + Keratan sulfate II (core 2-linked), degradation product 6 ⇌ H+ + Keratan sulfate II (core 2-linked), degradation product 7 + Sulfate in the lysosome. N-acetylglucosamine-6-sulfatase, lysosomal, no gene assigned.
- H2O + Keratan sulfate II (core 4-linked), degradation product 1 ⇌ H+ + Keratan sulfate II (core 4-linked), degradation product 2 + Sulfate in the lysosome. Galactose-6-sulfate sulfatase, lysosomal, no gene assigned.
- H2O + Keratan sulfate II (core 4-linked), degradation product 3 ⇌ H+ + Keratan sulfate II (core 4-linked), degradation product 4 + Sulfate in the lysosome. N-acetylglucosamine-6-sulfatase, lysosomal, no gene assigned.
- H2O + Keratan sulfate I, degradation product 3 ⇌ N-Acetylneuraminate + Keratan sulfate I, degradation product 4 in the lysosome. Sialidase, lysosomal, no gene assigned.
- H2O + Keratan sulfate II (core 2-linked) ⇌ N-Acetylneuraminate + Keratan sulfate II (core 2-linked), degradation product 1 in the lysosome. Sialidase, lysosomal, no gene assigned.
- H2O + Keratan sulfate II (core 4-linked) ⇌ N-Acetylneuraminate + Keratan sulfate II (core 4-linked), degradation product 1 in the lysosome. Sialidase, lysosomal, no gene assigned.